AGORA2 Staphylococcus aureus M0200: Pyruvate metabolism
Organism: Staphylococcus aureus M0200
22 reactions and 26 genes.

- Aminoacetaldehyde + H2O + NAD+ <=> Glycine + 2 H+ + NADH in the cytosol. aldehyde dehydrogenase (aminoacetaldehyde, nad[c]) (EC 1.2.1.3), encoded by UGC_RS04465 or UGC_RS17370.
- (R)-Acetoin + NAD+ => Diacetyl + H+ + NADH in the cytosol. acetoin dehydrogenase (EC 1.1.1.5), encoded by UGC_RS07990.
- CO2 + NADH + Succinyl-CoA => 2-Oxoglutarate + CoA + NAD+ in the cytosol. 2-Oxogluterate synthase (EC 1.2.4.2, 1.8.1.4, 2.3.1.61), encoded by UGC_RS14415 or UGC_RS14410.
- D-Glyceraldehyde + H+ + NADH <=> Glycerol + NAD+ in the cytosol. alcohol dehydrogenase (glycerol) (EC 1.1.1.1), encoded by UGC_RS10505 or UGC_RS08100.
- glycerone + Phosphoenolpyruvate => Dihydroxyacetone phosphate + Pyruvate in the cytosol. Dihydroxyacetone phosphotransferase (EC 2.7.1.121), encoded by UGC_RS10730 or UGC_RS10730 or UGC_RS10725 or UGC_RS10720.
- D-lactate + NAD+ <=> H+ + NADH + Pyruvate in the cytosol. D-Lactate Dehydrogenase (EC 1.1.1.28), encoded by UGC_RS06475 or UGC_RS06655.
- CoA + Pyruvate => Acetyl-CoA + Formate in the cytosol. pyruvate formate lyase (EC 2.3.1.54), encoded by UGC_RS08480 or UGC_RS08485.
- Acetaldehyde + CoA + NAD+ <=> Acetyl-CoA + H+ + NADH in the cytosol. acetaldehyde dehydrogenase (acetylating) (EC 1.2.1.10), encoded by UGC_RS08100.
- Acetyl-CoA + Carboxybiotin-carboxyl-carrier protein => Holocarboxylase (biotin covalent bound to Lys residue of apoC) + Malonyl-CoA in the cytosol. Acetyl-CoA:carbon-dioxide ligase (ADP-forming) (EC 6.4.1.2), encoded by UGC_RS16045 and UGC_RS16050.
- Acetyl-CoA + phosphate <=> Acetyl phosphate + CoA in the cytosol. phosphotransacetylase (EC 2.3.1.8), encoded by UGC_RS10420.
- Acetate + ATP <=> Acetyl phosphate + ADP in the cytosol. acetate kinase (EC 2.7.2.1), encoded by UGC_RS16100.
- Acetyl phosphate + H2O => Acetate + H+ + phosphate in the cytosol. acylphosphatase (2) (EC 3.6.1.7), encoded by UGC_RS14370.
- H2O + Pyruvate + Ubiquinone-8 => Acetate + CO2 + Ubiquinol-8 in the cytosol. pyruvate oxidase (EC 1.2.2.2), encoded by UGC_RS06555 or UGC_RS06555.
- H+ + Pyruvate => Acetaldehyde + CO2 in the cytosol. pyruvate decarboxylase (EC 4.1.1.1), encoded by UGC_RS08295.
- H2O + (R)-S-lactoylglutathionate(1-) => Reduced glutathione + H+ + D-lactate in the cytosol. Hydroxyacylglutathione Hydrolase (EC 3.1.2.6), encoded by UGC_RS15340.
- 2 Ferricytochrome c + D-lactate => 2 Ferrocytochrome C + 2 H+ + Pyruvate in the cytosol. D-Lactate dehydrogenase irreversible (EC 1.1.2.4, 1.1.2.5), encoded by UGC_RS06475 or UGC_RS06655.
- D-lactate + Ubiquinone-8 => Pyruvate + Ubiquinol-8 in the cytosol. D-lactate dehydrogenase (EC 1.1.2.4), encoded by UGC_RS06655 or UGC_RS06475.
- H2O + (S)-lactaldehyde + NAD+ => 2 H+ + L-lactate + NADH in the cytosol. Lactaldehyde Dehydrogenase (EC 1.2.1.22), encoded by UGC_RS08195.
- 2 Ferricytochrome c + L-lactate => 2 Ferrocytochrome C + 2 H+ + Pyruvate in the cytosol. L-Lactate dehydrogenase, irreversible, encoded by UGC_RS06865 or UGC_RS08555.
- L-lactate + Ubiquinone-8 => Pyruvate + Ubiquinol-8 in the cytosol. L-Lactate dehydrogenase (ubiquinone) (EC 1.1.2.3), encoded by UGC_RS08555 or UGC_RS06865.
- L-lactate + Menaquinone 8 => Menaquinol 8 + Pyruvate in the cytosol. L-Lactate dehydrogenase (menaquinone) (EC 1.1.2.3), encoded by UGC_RS06865 or UGC_RS08555.
- L-malate + NADP+ => CO2 + NADPH + Pyruvate in the cytosol. Malic Enzyme (NADP) (EC 1.1.1.40), encoded by UGC_RS16055.